Phenylalanine, tyrosine and tryptophan biosynthesis in Paramagnetospirillum magneticum
Subsystem of Magnetospirillum magneticum AMB-1 (ModelSEED/ProjectNotebooks), a genome-scale metabolic model of Paramagnetospirillum magneticum. It holds 19 reactions and 20 genes.
The model file names no subsystems; reactions are grouped by the subsystem or pathway that their identifiers have in BiGG, VMH, KEGG or MetaCyc, so a group may be only a fragment of its pathway.

1. L-Aspartate:2-oxoglutarate aminotransferase, EC 2.6.1.57, 2.6.1.78
   Oxaloacetate + Pretyrosine <=> L-Aspartate + Prephenate  (cytosol)
   Genes: peg_3567

2. Prephenate hydro-lyase (decarboxylating), EC 4.2.1.51, 4.2.1.91
   H+ + Prephenate => Phenylpyruvate + H2O + CO2  (cytosol)
   Genes: peg_3747

3. Prephenate:NAD+ oxidoreductase(decarboxylating), EC 1.3.1.12
   Prephenate + NAD => p-hydroxyphenylpyruvate + CO2 + NADH  (cytosol)
   Genes: peg_3568

4. Prephenate:NADP+ oxidoreductase(decarboxylating), EC 1.3.1.13
   NADP + Prephenate => p-hydroxyphenylpyruvate + NADPH + CO2  (cytosol)
   Genes: peg_3568

5. Shikimate:NADP+ 5-oxidoreductase, EC 1.1.1.25, 1.1.1.282
   NADP + Shikimate <=> NADPH + H+ + 3-Dehydroshikimate  (cytosol)
   Genes: peg_4090

6. ATP:shikimate 3-phosphotransferase, EC 2.7.1.71
   ATP + Shikimate <=> ADP + 3-phosphoshikimate  (cytosol)
   Genes: peg_166 or peg_3521

7. Phosphoenolpyruvate:3-phosphoshikimate, EC 2.5.1.19
   Phosphoenolpyruvate + 3-phosphoshikimate <=> Phosphate + 5-O--1-Carboxyvinyl-3-phosphoshikimate + H+  (cytosol)
   Genes: peg_3832

8. 5-O-(1-Carboxyvinyl)-3-phosphoshikimate phosphate-lyase, EC 4.2.3.5
   5-O--1-Carboxyvinyl-3-phosphoshikimate => Phosphate + H+ + Chorismate  (cytosol)
   Genes: peg_1417

9. Chorismate pyruvate-lyase (amino-accepting), EC 4.1.3.27
   Chorismate + NH3 => H2O + Pyruvate + H+ + Anthranilate  (cytosol)
   Genes: peg_2547 and peg_1590

10. N-(5-Phospho-D-ribosyl)anthranilate:pyrophosphate, EC 2.4.2.18
   Anthranilate + PRPP => N-5-phosphoribosyl-anthranilate + PPi  (cytosol)
   Genes: peg_2548

11. N-(5-Phospho-beta-D-ribosyl)anthranilate ketol-isomerase, EC 5.3.1.24
   N-5-phosphoribosyl-anthranilate <=> 1-(2-carboxyphenylamino)-1-deoxyribulose 5-phosphate  (cytosol)
   Genes: peg_3594

12. 1-(2-Carboxyphenylamino)-1-deoxy-D-ribulose-5-phosphate, EC 4.1.1.48
   H+ + 1-(2-carboxyphenylamino)-1-deoxyribulose 5-phosphate => H2O + CO2 + Indoleglycerol phosphate  (cytosol)
   Genes: peg_2549

13. (1S,2R)-1-C-(indol-3-yl)glycerol 3-phosphate, EC 4.1.2.8, 4.2.1.20
   Indoleglycerol phosphate <=> indol + Glyceraldehyde3-phosphate  (cytosol)
   Genes: peg_3605 and peg_3604

14. L-Serine hydro-lyase (adding indoleglycerol-phosphate), EC 4.2.1.122, 4.2.1.20
   indol + L-Serine <=> H2O + L-Tryptophan  (cytosol)
   Genes: peg_3605 and peg_3604

15. Chorismate pyruvate-lyase (amino-accepting), EC 4.1.3.27
   Chorismate + L-Glutamine => Pyruvate + H+ + Anthranilate + L-Glutamate  (cytosol)
   Genes: peg_2547 and peg_1590

16. Chorismate pyruvatemutase, EC 5.4.99.5
   Chorismate => Prephenate  (cytosol)
   Genes: peg_3566

17. Phosphoenolpyruvate:D-erythrose-4-phosphate, EC 2.5.1.54, 4.1.2.15
   H2O + D-Erythrose4-phosphate + Phosphoenolpyruvate => Phosphate + H+ + DAHP  (cytosol)
   Genes: peg_3566 or peg_1079

18. 2-Dehydro-3-deoxy-D-arabino-heptonate 7-phosphate phosphate-lyase, EC 4.2.3.4
   DAHP => Phosphate + 5-Dehydroquinate + H+  (cytosol)
   Genes: peg_3520 or peg_131

19. 3-Dehydroquinate hydro-lyase, EC 4.2.1.10
   5-Dehydroquinate => H2O + 3-Dehydroshikimate  (cytosol)
   Genes: peg_2402

Genes: peg_2547, peg_1590, peg_2548, peg_2549, peg_3594, peg_3747, peg_3568, peg_3566, peg_1417, peg_3605, peg_3604, peg_3567, peg_4090, peg_166, peg_3521, peg_2402, peg_3520, peg_131, peg_3832, peg_1079